GCA_001314995.1 (dienerlab/2026_strain_course): L-tyrosine degradation II
Organism: an organism or community that the file does not name
12 reactions and 3 genes.

1. methionine aminotransferase, EC 2.6.1.1, 2.6.1.57, 2.6.1.5, 2.6.1.27
   L-Tyrosine + 4-methylthio 2-oxobutyrate ⇌ L-Methionine + p-hydroxyphenylpyruvate  (cytosol)
   Genes: CP012938_1_2358 or CP012938_1_3763 or CP012938_1_896

2. 2-keto-4-methylthiobutyrate transamination, EC 2.6.1.1, 2.6.1.57, 2.6.1.27
   L-Glutamate + 4-methylthio 2-oxobutyrate ⇌ 2-Oxoglutarate + L-Methionine  (cytosol)
   Genes: CP012938_1_2358 or CP012938_1_3763 or CP012938_1_896
   KEGG R07396; MetaNetX MNXR95923

3. L-Aspartate:2-oxoglutarate aminotransferase, EC 2.6.1.1, 2.6.1.57, 2.6.1.27
   2-Oxoglutarate + L-Aspartate ⇌ L-Glutamate + Oxaloacetate  (cytosol)
   Genes: CP012938_1_2358 or CP012938_1_3763 or CP012938_1_896
   KEGG R00355; MetaNetX MNXR96079

4. L-Tryptophan:2-oxoglutarate aminotransferase, EC 2.6.1.1, 2.6.1.57, 2.6.1.27
   2-Oxoglutarate + L-Tryptophan ⇌ L-Glutamate + Indolepyruvate  (cytosol)
   Genes: CP012938_1_2358 or CP012938_1_3763 or CP012938_1_896
   KEGG R00684; MetaNetX MNXR104947

5. L-Phenylalanine:2-oxoglutarate aminotransferase, EC 2.6.1.1, 2.6.1.57, 2.6.1.27
   2-Oxoglutarate + L-Phenylalanine ⇌ L-Glutamate + Phenylpyruvate  (cytosol)
   Genes: CP012938_1_2358 or CP012938_1_3763 or CP012938_1_896
   MetaNetX MNXR102631

6. L-Tyrosine:2-oxoglutarate aminotransferase, EC 2.6.1.1, 2.6.1.57, 2.6.1.27
   2-Oxoglutarate + L-Tyrosine ⇌ L-Glutamate + p-hydroxyphenylpyruvate  (cytosol)
   Genes: CP012938_1_2358 or CP012938_1_3763 or CP012938_1_896
   KEGG R00734; MetaNetX MNXR105000

7. L-Cysteine:2-oxoglutarate aminotransferase, EC 2.6.1.1, 2.6.1.57, 2.6.1.27
   2-Oxoglutarate + L-Cysteine ⇌ L-Glutamate + Mercaptopyruvate  (cytosol)
   Genes: CP012938_1_2358 or CP012938_1_3763 or CP012938_1_896
   KEGG R00895, R00896; MetaNetX MNXR96990

8. L-Cysteate:2-oxoglutarate aminotransferase, EC 2.6.1.1, 2.6.1.57, 2.6.1.27
   2-Oxoglutarate + L-Cysteate ⇌ L-Glutamate + 3-Sulfopyruvate  (cytosol)
   Genes: CP012938_1_2358 or CP012938_1_3763 or CP012938_1_896
   KEGG R02433; MetaNetX MNXR95161

9. 3-Sulfino-L-alanine:2-oxoglutarate aminotransferase, EC 2.6.1.1, 2.6.1.57, 2.6.1.27
   2-Oxoglutarate + 3-Sulfinoalanine ⇌ L-Glutamate + 3-Sulfinopyruvate  (cytosol)
   Genes: CP012938_1_2358 or CP012938_1_3763 or CP012938_1_896
   KEGG R02619; MetaNetX MNXR107620

10. 5-Hydroxy-L-tryptophan:2-oxoglutarate aminotransferase, EC 2.6.1.1, 2.6.1.57, 2.6.1.27
   2-Oxoglutarate + 5-Hydroxy-L-tryptophan ⇌ L-Glutamate + 5-Hydroxyindolepyruvate  (cytosol)
   Genes: CP012938_1_2358 or CP012938_1_3763 or CP012938_1_896
   MetaNetX MNXR107675

11. L-erythro-4-Hydroxyglutamate:2-oxoglutarate aminotransferase, EC 2.6.1.1, 2.6.1.57, 2.6.1.27
   2-Oxoglutarate + (2S,4R)-2-amino-4-hydroxypentanedioate ⇌ L-Glutamate + (2R)-2-hydroxy-4-oxopentanedioate  (cytosol)
   Genes: CP012938_1_2358 or CP012938_1_3763 or CP012938_1_896

12. L-arogenate:2-oxoglutarate aminotransferase, EC 2.6.1.1, 2.6.1.57, 2.6.1.27
   Oxaloacetate + Pretyrosine ⇌ L-Aspartate + Prephenate  (cytosol)
   Genes: CP012938_1_2358 or CP012938_1_3763 or CP012938_1_896
   KEGG R01731; MetaNetX MNXR107146

Genes: CP012938_1_2358, CP012938_1_3763, CP012938_1_896